Arginine and proline metabolism in Clostridia bacterium UC5.1-2E3
Subsystem of 1697781.0 (lanl/friendlyNets), a genome-scale metabolic model of Clostridia bacterium UC5.1-2E3. It holds 18 reactions and 18 genes.
The model file names no subsystems; reactions are grouped by the subsystem or pathway that their identifiers have in BiGG, VMH, KEGG or MetaCyc, so a group may be only a fragment of its pathway.

- 2-Oxoglutarate + N-Acetylornithine ⇌ 2-Acetamido-5-oxopentanoate + L-Glutamate in the cytosol. N2-Acetyl-L-ornithine:2-oxoglutarate aminotransferase (EC 2.6.1.11), encoded by MCX7921489.1 or MCX7923123.1.
- L-Glutamate + ATP → L-Glutamyl 5-phosphate + ADP in the cytosol. ATP:L-glutamate 5-phosphotransferase (EC 2.7.2.11), encoded by MCX7921213.1.
- NADPH + H+ + L-Glutamyl 5-phosphate → L-Glutamate5-semialdehyde + NADP + Phosphate in the cytosol. L-glutamate-5-semialdehyde:NADP+ 5-oxidoreductase (phosphorylating) (EC 1.2.1.41), encoded by MCX7921214.1.
- L-Glutamate5-semialdehyde → H2O + H+ + 1-Pyrroline-5-carboxylate in the cytosol. L-glutamate 5-semialdehyde dehydratase (spontaneous), no gene assigned.
- NADP + L-Proline ⇌ 1-Pyrroline-5-carboxylate + NADPH + 2 H+ in the cytosol. L-Proline:NADP+ 5-oxidoreductase (EC 1.5.1.2), encoded by MCX7923317.1.
- NAD + L-Proline ⇌ NADH + 2 H+ + 1-Pyrroline-5-carboxylate in the cytosol. L-Proline:NAD+ 5-oxidoreductase (EC 1.5.1.2), encoded by MCX7923317.1.
- Acetyl-CoA + L-Glutamate → N-Acetyl-L-glutamate + CoA + H+ in the cytosol. Acetyl-CoA:L-glutamate N-acetyltransferase (EC 2.3.1.1), encoded by MCX7921454.1 or MCX7921010.1 or MCX7923107.1 or MCX7921426.1.
- N-Acetylornithine + L-Glutamate ⇌ Ornithine + N-Acetyl-L-glutamate in the cytosol. N2-Acetyl-L-ornithine:L-glutamate N-acetyltransferase (EC 2.3.1.35), encoded by MCX7921426.1.
- Ornithine + Carbamoylphosphate → Phosphate + H+ + Citrulline in the cytosol. Carbamoyl-phosphate:L-ornithine carbamoyltransferase (EC 2.1.3.3), encoded by MCX7921011.1.
- ATP + N-Acetyl-L-glutamate ⇌ n-acetylglutamyl-phosphate + ADP in the cytosol. ATP:N-acetyl-L-glutamate 5-phosphotransferase (EC 2.7.2.8), encoded by MCX7923125.1.
- NADPH + H+ + n-acetylglutamyl-phosphate → NADP + Phosphate + 2-Acetamido-5-oxopentanoate in the cytosol. N-acetyl-L-glutamate-5-semialdehyde:NADP+ 5-oxidoreductase (phosphrylating) (EC 1.2.1.38), encoded by MCX7923126.1.
- L-Arginine + H+ → Agmatine + CO2 in the cytosol. L-arginine carboxy-lyase (agmatine-forming) (EC 4.1.1.19), encoded by MCX7922612.1.
- H2O + Agmatine → NH3 + N-Carbamoylputrescine in the cytosol. Agmatine iminohydrolase (EC 3.5.3.12), encoded by MCX7923290.1.
- N-Carbamoylputrescine + H2O + 2 H+ → CO2 + NH3 + Putrescine in the cytosol. N-Carbamoylputrescine amidohydrolase (EC 3.5.1.53), encoded by MCX7923289.1.
- NADPH + H+ + Putrescine + L-Aspartate4-semialdehyde ⇌ H2O + NADP + (2S)-2-amino-5-[(3-aminopropyl)amino]pentanoate in the cytosol. carboxyspermidine:NADP+ oxidoreductase (EC 1.5.1.-, 1.5.1.43), encoded by MCX7923149.1.
- (2S)-2-amino-5-[(3-aminopropyl)amino]pentanoate + H+ → CO2 + Spermidine in the cytosol. carboxyspermidine carboxy-lyase (spermidine-forming) (EC 4.1.1.-, 4.1.1.96), encoded by MCX7923150.1.
- 4-Aminobutanal + H2O + NADP → GABA + NADPH + 2 H+ in the cytosol. 4-Aminobutyraldehyde:NAD+ oxidoreductase (EC 1.2.1.3), encoded by MCX7922347.1.
- H2O + NAD + 4-Aminobutanal → NADH + 2 H+ + GABA in the cytosol. 4-aminobutanal:NAD+ 1-oxidoreductase (EC 1.2.1.-, 1.2.1.19, 1.2.1.3), encoded by MCX7922347.1.

Genes: MCX7921213.1, MCX7921454.1, MCX7921010.1, MCX7923107.1, MCX7921426.1, MCX7921489.1, MCX7923123.1, MCX7922612.1, MCX7923125.1, MCX7923317.1, MCX7923289.1, MCX7922347.1, MCX7921214.1, MCX7923126.1, MCX7923290.1, MCX7921011.1, MCX7923150.1, MCX7923149.1